One subsystem of mcadre_results (LewisLabUCSD/iCHO3K), a genome-scale metabolic model of Homo sapiens: 37 reactions and 10 genes.

reaction | equation | compartment | EC | gene rule | PMID
fatty-acid--CoA ligase (tetradecanoate) | ATP + CoA + tetradecanoate (n-C14:0) → AMP + Diphosphate + Tetradecanoyl-CoA (n-C14:0CoA) | cytosol | - | ACSL3 | -
fatty-acid--CoA ligase | ATP + CoA + pentadecanoate ⇌ AMP + Diphosphate + pentadecanoyl Coenzyme A | cytosol | - | (22305.2) or (ACSL4) or (ACSL1) or (ACSL3) or (ACSL3) or (22305.1) | -
C160 fatty acid activation | ATP + CoA + Hexadecanoate (n-C16:0) → AMP + Palmitoyl-CoA (n-C16:0CoA) + Diphosphate | cytosol | - | (ACSL3) or (22305.2) or (ACSL5) or (22305.1) or (ACSL1) or (ACSL3) | -
fatty-acid--CoA ligase (hexadecenoate) | ATP + CoA + Hexadecenoate (n-C16:1) ⇌ AMP + Hexadecenoyl-CoA (n-C16:1CoA) + Diphosphate | cytosol | - | ACSL1 | -
fatty-acid--CoA ligase | ATP + CoA + heptadecanoate ⇌ AMP + heptadecanoyl coa + Diphosphate | cytosol | - | (22305.2) or (ACSL4) or (ACSL1) or (ACSL3) or (ACSL3) or (22305.1) | -
C180 fatty acid activation | ATP + CoA + octadecanoate (n-C18:0) → AMP + Diphosphate + Stearoyl-CoA (n-C18:0CoA) | cytosol | - | (22305.2) or (ACSL3) or (ACSL5) or (ACSL3) or (ACSL1) or (22305.1) | -
fatty-acid--CoA ligase | ATP + CoA + vaccenic acid ⇌ AMP + Diphosphate + vaccenyl coenzyme A | cytosol | - | ACSL1 | -
fatty-acid--CoA ligase | ATP + CoA + elaidic acid ⇌ AMP + trans-Octadec-2-enoyl-CoA + Diphosphate | cytosol | - | ACSL1 | -
C181 fatty acid activation | ATP + CoA + octadecenoate (n-C18:1) → AMP + Octadecenoyl-CoA (n-C18:1CoA) + Diphosphate | cytosol | - | (ACSL1) or (ACSL3) or (ACSL3) | -
fatty-acid--CoA ligase | ATP + CoA + linoleic acid (all cis C18:2) n-6 ⇌ AMP + linoleic coenzyme A + Diphosphate | cytosol | 6.2.1.3 | ACSL1 | -
fatty-acid--CoA ligase | ATP + CoA + linoelaidic acid (all trans C18:2) ⇌ AMP + linoelaidyl coenzyme A + Diphosphate | cytosol | - | ACSL1 | -
fatty-acid--CoA ligase | ATP + CoA + gamma-linolenic acid ⇌ AMP + gamma-linolenoyl-CoA + Diphosphate | cytosol | - | ACSL1 | -
fatty-acid--CoA ligase | ATP + CoA + alpha-Linolenic acid, C18:3, n-3 ⇌ AMP + alpha-Linolenoyl-CoA + Diphosphate | cytosol | 6.2.1.3 | ACSL1 | -
fatty-acid--CoA ligase | ATP + CoA + stearidonic acid C18:4, n-3 ⇌ AMP + Diphosphate + stearidonyl coenzyme A | cytosol | - | ACSL1 | -
fatty-acid--CoA ligase | ATP + CoA + pristanic acid → AMP + Diphosphate + pristanoyl coa | cytosol | - | SLC27A2 | -
fatty-acid--CoA ligase | Arachidic acid + ATP + CoA ⇌ AMP + arachidyl coenzyme A + Diphosphate | cytosol | - | ACSL1 | -
fatty-acid--CoA ligase | ATP + CoA + dihomo-gamma-linolenic acid (n-6) ⇌ AMP + dihomo-gamma-linolenyl coenzyme A + Diphosphate | cytosol | - | ACSL1 | -
fatty-acid--CoA ligase | arachidonic acid + ATP + CoA ⇌ AMP + C20:4-CoA + Diphosphate | cytosol | 6.2.1.15 | ACSL1 | -
fatty-acid--CoA ligase | ATP + CoA + eicosatetranoic acid ⇌ AMP + eicosatetranoyl coenzyme A + Diphosphate | cytosol | - | ACSL1 | -
arachidonic acid activation | arachidonic acid + ATP + CoA → AMP + C20:4-CoA + Diphosphate | cytosol | - | (22305.1) or (ACSL3) or (ACSL3) or (ACSL1) or (22305.2) or (ACSL4) or (ACSL4) | -
fatty-acid--CoA ligase | ATP + CoA + timnodonic acid C20:5, n-3 ⇌ AMP + Diphosphate + timnodonyl coenzyme A | cytosol | - | ACSL1 | -
fatty-acid--CoA ligase | ATP + CoA + phytanic acid ⇌ AMP + phytanyl coa + Diphosphate | cytosol | 6.2.1.24 | SLC27A2 | -
fatty-acid--CoA ligase | adrenic acid + ATP + CoA ⇌ adrenyl coenzyme A + AMP + Diphosphate | cytosol | - | ACSL1 | -
fatty-acid--CoA ligase | ATP + CoA + docosa-4,7,10,13,16-pentaenoic acid (n-6) ⇌ AMP + docosa-4,7,10,13,16-pentaenoyl coenzyme A + Diphosphate | cytosol | - | ACSL1 | -
fatty-acid--CoA ligase | ATP + clupanodonic acid + CoA ⇌ AMP + clupanodonyl CoA + Diphosphate | cytosol | - | ACSL1 | -
fatty-acid--CoA ligase | ATP + CoA + cervonic acid, C22:6 n-3 ⇌ AMP + cervonyl coenzyme A + Diphosphate | cytosol | - | ACSL1 | -
C226 fatty acid activation | ATP + CoA + cervonic acid, C22:6 n-3 → AMP + cervonyl coenzyme A + Diphosphate | cytosol | - | - | -
fatty-acid--CoA ligase | ATP + CoA + lignoceric acid ⇌ AMP + lignocericyl coenzyme A + Diphosphate | cytosol | - | ACSL1 | -
fatty-acid--CoA ligase | ATP + CoA + nervonic acid ⇌ AMP + nervonyl coenzyme A + Diphosphate | cytosol | - | ACSL1 | -
fatty-acid--CoA ligase | ATP + CoA + tetracosatetraenoic acid n-6 ⇌ AMP + Diphosphate + tetracosatetraenoyl coenzyme A | cytosol | - | ACSL1 | -
fatty-acid--CoA ligase | ATP + CoA + tetracosapentaenoic acid, n-6 ⇌ AMP + Diphosphate + tetracosapentaenoyl coenzyme A, n-6 | cytosol | - | ACSL1 | -
fatty-acid--CoA ligase | ATP + CoA + tetracosapentaenoic acid, n-3 ⇌ AMP + Diphosphate + tetracosapentaenoyl coenzyme A, n-3 | cytosol | - | ACSL1 | -
fatty-acid--CoA ligase | ATP + CoA + tetracosahexaenoic acid, n-3 ⇌ AMP + Diphosphate + tetracosahexaenoyl coenzyme A | cytosol | - | ACSL1 | -
fatty-acid--CoA ligase (n-C26:0) | ATP + CoA + hexacosanoate (n-C26:0) ⇌ AMP + Hexacosanoyl-CoA (n-C26:0CoA) + Diphosphate | cytosol | - | ACSL1 | -
fatty-acid--CoA ligase (butanoate), mitochondrial | ATP + Butyrate (n-C4:0) + CoA → AMP + Butanoyl-CoA + Diphosphate | mitochondrion | 6.2.1.2 | ACSM1 | -
fatty-acid--CoA ligase (octanoate) | ATP + CoA + octanoate (n-C8:0) → AMP + Octanoyl-CoA (n-C8:0CoA) + Diphosphate | cytosol | - | (ACSL3) or (ACSL3) | -
Beta oxidation  fatty acid | 4 CoA + 3 FAD + 4 H2O + trans-Hexadec-2-enoyl-CoA + 4 NAD+ → 4 Acetyl-CoA + 3 FADH2 + 4 H+ + 4 NADH + Octanoyl-CoA (n-C8:0CoA) | mitochondrion | - | (ACADM) or (ACADS) | -

Genes: ACSL3, 22305.2, ACSL4, ACSL1, 22305.1, ACSL5, SLC27A2, ACSM1, ACADM, ACADS

Subsystem: Fatty acid activation